One subsystem of 16bestgem Ectocarpus sp7, a genome-scale metabolic model of Ectocarpus: 5 reactions and 15 genes.

reaction | equation | compartment | EC | gene rule | PMID
N2-Acetyl-L-ornithine amidohydrolase | N-acetyl-L-ornithine + H2O → L-ornithine + acetate | cytosol | - | (Ec_16_004770_1) or (Ec_12_000150_1) | -
N2-Acetyl-L-ornithine:2-oxoglutarate aminotransferase | N-acetyl-L-ornithine + 2-oxoglutarate ⇌ L-glutamate + N-acetyl-L-glutamate 5-semialdehyde | cytosol | - | (Ec_14_006580_1) or (Ec_21_003730_1) | -
N-Acetyl-L-glutamate-5-semialdehyde:NADP+ 5-oxidoreductase | N-acetyl-L-glutamate 5-semialdehyde + NADP+ + phosphate ⇌ H+ + N-acetylglutamyl-phosphate + NADPH | cytosol | - | (Ec_21_003520_1) or (Ec_09_003390_1) or (Ec_05_003160_1) or (Ec_01_007470_1) | -
ATP:N-acetyl-L-glutamate 5-phosphotransferase | N-acetyl-L-glutamate + ATP ⇌ N-acetylglutamyl-phosphate + ADP | cytosol | - | (Ec_21_003520_1) or (Ec_09_003390_1) or (Ec_24_000610_1) | -
Acetyl-CoA:L-glutamate N-acetyltransferase | L-glutamate + acetyl-CoA ⇌ H+ + N-acetyl-L-glutamate + coenzyme A | cytosol | - | (Ec_07_005560_1 and Ec_07_005560_3) or (Ec_21_003520_1) or (Ec_06_005940_1 and Ec_02_004800_1) or (Ec_14_006230_1) or (Ec_02_004800_1) or (Ec_03_002250_1) or (Ec_06_005940_1) | -

Genes: Ec_21_003520_1, Ec_09_003390_1, Ec_24_000610_1, Ec_16_004770_1, Ec_12_000150_1, Ec_14_006580_1, Ec_21_003730_1, Ec_05_003160_1, Ec_01_007470_1, Ec_07_005560_1, Ec_07_005560_3, Ec_06_005940_1, Ec_02_004800_1, Ec_14_006230_1, Ec_03_002250_1

Subsystem: L-ornithine biosynthesis I